# Nitrogen cycle - Niallia tiangongensis
KEGG pathway ntgc01310
Organism: Niallia tiangongensis (Prokaryotes > Bacteria > Bacilli > Niallia)
Projected from a reference pathway through KEGG orthologs, so not all of it need apply to this organism.
Class: Pathway map

Reactions:
  Nitrite => Ammonia. Ammonia + 3 NAD+ + 2 H2O <=> Nitrite + 3 NADH + 3 H+ (R00787, EC 1.7.1.4). Catalysed by nitrite reductase [NAD(P)H] small subunit: nirD (AB3U99_07650); nitrite reductase [NAD(P)H] large subunit: nirB (AB3U99_07645).
